One subsystem of AGORA2 Acinetobacter baumannii AB5256, a genome-scale metabolic model of Acinetobacter baumannii AB5256, version 2.01: 313 reactions (part 2 of 2).

- ATP [cytosol] + Glycyl-L-methionine [periplasm] + H2O [cytosol] → ADP [cytosol] + Glycyl-L-methionine [cytosol] + H+ [cytosol] + phosphate [cytosol]. Glycyl-L-methionine transport via ABC system, periplasmatic, no gene assigned.
- Glycylphenylalanine [extracellular space] ⇌ Glycylphenylalanine [periplasm]. Glycylphenylalanine diffusion extracellular to periplasm, no gene assigned.
- ATP [cytosol] + Glycylphenylalanine [periplasm] + H2O [cytosol] → ADP [cytosol] + Glycylphenylalanine [cytosol] + H+ [cytosol] + phosphate [cytosol]. Glycyl-L-phenylalanine transport via ABC system, periplasmatic, no gene assigned.
- Glycylproline [extracellular space] ⇌ Glycylproline [periplasm]. Glycylproline diffusion extracellular to periplasm, no gene assigned.
- ATP [cytosol] + Glycylproline [periplasm] + H2O [cytosol] → ADP [cytosol] + Glycylproline [cytosol] + H+ [cytosol] + phosphate [cytosol]. Glycyl-L-proline transport via ABC system, periplasmatic, no gene assigned.
- Glycyl-L-tyrosine [extracellular space] ⇌ Glycyl-L-tyrosine [periplasm]. Glycyl-L-tyrosine diffusion extracellular to periplasm, no gene assigned.
- ATP [cytosol] + Glycyl-L-tyrosine [periplasm] + H2O [cytosol] → ADP [cytosol] + Glycyl-L-tyrosine [cytosol] + H+ [cytosol] + phosphate [cytosol]. Glycyl-L-tyrosine transport via ABC system, periplasmatic, no gene assigned.
- Glycine [extracellular space] ⇌ Glycine [periplasm]. Glycine diffusion extracellular to periplasm, no gene assigned.
- Glycine [periplasm] + H+ [periplasm] ⇌ Glycine [cytosol] + H+ [cytosol]. Glycine Reversible Transport via Proton Symport, periplasmatic, no gene assigned.
- H2O [extracellular space] ⇌ H2O [periplasm]. Water diffusion extracellular to periplasm, no gene assigned.
- H2O [periplasm] ⇌ H2O [cytosol]. H2O Transport via Diffusion, periplasmatic, no gene assigned.
- Malonate [extracellular space] ⇌ Malonate [periplasm]. Malonate diffusion extracellular to periplasm, no gene assigned.
- Malonate [periplasm] + Sodium [periplasm] ⇌ Malonate [cytosol] + Sodium [cytosol]. Transport of malonate [extraorganism-cytosol](secondary symport), periplasmatic, no gene assigned.
- Hexadecanoate (n-C16:0) [extracellular space] ⇌ Hexadecanoate (n-C16:0) [periplasm]. Hexadecanoate (n-C16:0) diffusion extracellular to periplasm, no gene assigned.
- H+ [periplasm] + Hexadecanoate (n-C16:0) [periplasm] → H+ [cytosol] + Hexadecanoate (n-C16:0) [cytosol]. Hexadecanoate transport via proton symport, periplasmatic, no gene assigned.
- hexanesulfonate [extracellular space] ⇌ hexanesulfonate [periplasm]. hexanesulfonate diffusion extracellular to periplasm, no gene assigned.
- ATP [cytosol] + H2O [cytosol] + hexanesulfonate [periplasm] → ADP [cytosol] + H+ [cytosol] + hexanesulfonate [cytosol] + phosphate [cytosol]. hexanesulfonate transport via ABC system, periplasmatic, no gene assigned.
- ATP [cytosol] + H2O [cytosol] + Hg2+ [cytosol] → ADP [cytosol] + H+ [cytosol] + Hg2+ [periplasm] + phosphate [cytosol]. Mercury (Hg+2) ABC transporter, periplasmatic, no gene assigned.
- Hg2+ [extracellular space] ⇌ Hg2+ [periplasm]. Hg2+ diffusion extracellular to periplasm, no gene assigned.
- L-histidine [extracellular space] ⇌ L-histidine [periplasm]. L-histidine diffusion extracellular to periplasm, no gene assigned.
- L-histidine [cytosol] ⇌ L-histidine [periplasm]. Transport of L-Histidine by Y+ Transporter, periplasmatic, no gene assigned.
- ATP [cytosol] + H2O [cytosol] + L-histidine [periplasm] → ADP [cytosol] + H+ [cytosol] + L-histidine [cytosol] + phosphate [cytosol]. L-histidine transport via ABC system, periplasmatic (EC 3.6.3.21), no gene assigned.
- H+ [periplasm] + L-histidine [periplasm] → H+ [cytosol] + L-histidine [cytosol]. L histidine transport in via proton symport, periplasmatic, no gene assigned.
- Hypoxanthine [extracellular space] ⇌ Hypoxanthine [periplasm]. Hypoxanthine diffusion extracellular to periplasm, no gene assigned.
- Hypoxanthine [periplasm] ⇌ Hypoxanthine [cytosol]. Hypoxanthine Transport, periplasmatic, no gene assigned.
- H+ [extracellular space] ⇌ H+ [periplasm]. proton diffusion extracellular to periplasm, no gene assigned.
- L-isoleucine [extracellular space] ⇌ L-isoleucine [periplasm]. L-isoleucine diffusion extracellular to periplasm, no gene assigned.
- H+ [periplasm] + L-isoleucine [periplasm] ⇌ H+ [cytosol] + L-isoleucine [cytosol]. L-isoleucine reversible transport via proton symport, periplasmatic, no gene assigned.
- Isethionic acid [extracellular space] ⇌ Isethionic acid [periplasm]. Isethionic acid diffusion extracellular to periplasm, no gene assigned.
- ATP [cytosol] + H2O [cytosol] + Isethionic acid [periplasm] → ADP [cytosol] + H+ [cytosol] + Isethionic acid [cytosol] + phosphate [cytosol]. isethionate transport via ABC system, periplasmatic, no gene assigned.
- D-lactate [extracellular space] ⇌ D-lactate [periplasm]. D-lactate diffusion extracellular to periplasm, no gene assigned.
- H+ [periplasm] + D-lactate [periplasm] ⇌ H+ [cytosol] + D-lactate [cytosol]. D-Lactate Transport via Proton Symport, periplasmatic, no gene assigned.
- L-lactate [extracellular space] ⇌ L-lactate [periplasm]. L-lactate diffusion extracellular to periplasm, no gene assigned.
- H+ [periplasm] + L-lactate [periplasm] ⇌ H+ [cytosol] + L-lactate [cytosol]. L-Lactate Reversible Transport via Proton Symport, periplasmatic, no gene assigned.
- L-cysteate(1-) [extracellular space] ⇌ L-cysteate(1-) [periplasm]. L-cysteate(1-) diffusion extracellular to periplasm, no gene assigned.
- L-cysteate(1-) [periplasm] + ATP [cytosol] + H2O [cytosol] → L-cysteate(1-) [cytosol] + ADP [cytosol] + H+ [cytosol] + phosphate [cytosol]. L-cysteate transport via ABC system, periplasmatic, no gene assigned.
- L-leucine [extracellular space] ⇌ L-leucine [periplasm]. L-leucine diffusion extracellular to periplasm, no gene assigned.
- H+ [periplasm] + L-leucine [periplasm] ⇌ H+ [cytosol] + L-leucine [cytosol]. L-leucine reversible transport via proton symport, periplasmatic, no gene assigned.
- L-lysine [extracellular space] ⇌ L-lysine [periplasm]. L-lysine diffusion extracellular to periplasm, no gene assigned.
- H+ [periplasm] + L-lysine [cytosol] → H+ [cytosol] + L-lysine [periplasm]. L-lysine transport out via proton antiport (cytoplasm to extracellular), periplasmatic, no gene assigned.
- Maltose [extracellular space] ⇌ Maltose [periplasm]. Maltose diffusion extracellular to periplasm, no gene assigned.
- Maltose [periplasm] + Phosphoenolpyruvate [cytosol] → Maltose 6-phosphate [cytosol] + Pyruvate [cytosol]. maltose transport via PEP:Pyr PTS, periplasmatic, no gene assigned.
- L-malate [extracellular space] ⇌ L-malate [periplasm]. (S)-malate(2-) diffusion extracellular to periplasm, no gene assigned.
- 2 H+ [periplasm] + L-malate [periplasm] → 2 H+ [cytosol] + L-malate [cytosol]. Malate transport via proton symport (2 H), periplasmatic, no gene assigned.
- H+ [periplasm] + L-malate [periplasm] ⇌ H+ [cytosol] + L-malate [cytosol]. L-malate reversible transport via proton symport, periplasmatic, no gene assigned.
- D-Mannose [extracellular space] ⇌ D-Mannose [periplasm]. D-Mannose diffusion extracellular to periplasm, no gene assigned.
- D-Mannose [periplasm] + Phosphoenolpyruvate [cytosol] → D-Mannose 6-phosphate [cytosol] + Pyruvate [cytosol]. D-mannose transport via PEP:Pyr PTS, periplasmatic, no gene assigned.
- methanol [extracellular space] ⇌ methanol [periplasm]. methanol diffusion extracellular to periplasm, no gene assigned.
- methanol [periplasm] ⇌ methanol [cytosol]. Methanol Diffusion, periplasmatic, no gene assigned.
- L-methionyl-L-alanine [extracellular space] ⇌ L-methionyl-L-alanine [periplasm]. L-methionyl-L-alanine diffusion extracellular to periplasm, no gene assigned.
- ATP [cytosol] + H2O [cytosol] + L-methionyl-L-alanine [periplasm] → ADP [cytosol] + H+ [cytosol] + L-methionyl-L-alanine [cytosol] + phosphate [cytosol]. L-methionyl-L-alanine transport via ABC system, periplasmatic, no gene assigned.
- L-methionine-R-sulfoxide [extracellular space] ⇌ L-methionine-R-sulfoxide [periplasm]. L-methionine-R-sulfoxide diffusion extracellular to periplasm, no gene assigned.
- ATP [cytosol] + H2O [cytosol] + L-methionine-R-sulfoxide [periplasm] → ADP [cytosol] + H+ [cytosol] + L-methionine-R-sulfoxide [cytosol] + phosphate [cytosol]. L-methionine R-oxide transport via ABC system, periplasmatic, no gene assigned.
- L-Methionine Sulfoxide [extracellular space] ⇌ L-Methionine Sulfoxide [periplasm]. L-Methionine Sulfoxide diffusion extracellular to periplasm, no gene assigned.
- ATP [cytosol] + H2O [cytosol] + L-Methionine Sulfoxide [periplasm] → ADP [cytosol] + H+ [cytosol] + L-Methionine Sulfoxide [cytosol] + phosphate [cytosol]. L-methionine S-oxide transport via ABC system, periplasmatic, no gene assigned.
- D-Methionine [extracellular space] ⇌ D-Methionine [periplasm]. D-Methionine diffusion extracellular to periplasm, no gene assigned.
- ATP [cytosol] + H2O [cytosol] + D-Methionine [periplasm] → ADP [cytosol] + H+ [cytosol] + D-Methionine [cytosol] + phosphate [cytosol]. D-methionine transport via ABC system, periplasmatic, no gene assigned.
- L-methionine [extracellular space] ⇌ L-methionine [periplasm]. L-methionine diffusion extracellular to periplasm, no gene assigned.
- ATP [cytosol] + H2O [cytosol] + L-methionine [periplasm] → ADP [cytosol] + H+ [cytosol] + L-methionine [cytosol] + phosphate [cytosol]. L-methionine transport via ABC system, periplasmatic, no gene assigned.
- magnesium [extracellular space] ⇌ magnesium [periplasm]. magnesium diffusion extracellular to periplasm, no gene assigned.
- ATP [cytosol] + H2O [cytosol] + magnesium [periplasm] → ADP [cytosol] + H+ [cytosol] + magnesium [cytosol] + phosphate [cytosol]. magnesium transport via ABC system, periplasmatic, no gene assigned.
- magnesium [cytosol] ⇌ magnesium [periplasm]. magnesium transport in/out via permease (no H+), periplasmatic, no gene assigned.
- Menaquinone 8 [cytosol] ⇌ Menaquinone 8 [periplasm]. Menaquinone Secretion/ Uptake (Menaquinone 8), periplasmatic, no gene assigned.
- Menaquinone 8 [extracellular space] ⇌ Menaquinone 8 [periplasm]. Menaquinone 8 diffusion extracellular to periplasm, no gene assigned.
- Mn2+ [extracellular space] ⇌ Mn2+ [periplasm]. Mn2+ diffusion extracellular to periplasm, no gene assigned.
- H+ [periplasm] + Mn2+ [periplasm] → H+ [cytosol] + Mn2+ [cytosol]. manganese transport in via proton symport, periplasmatic, no gene assigned.
- D-Mannitol [extracellular space] ⇌ D-Mannitol [periplasm]. D-Mannitol diffusion extracellular to periplasm, no gene assigned.
- D-Mannitol [periplasm] + Phosphoenolpyruvate [cytosol] → D-Mannitol 1-phosphate [cytosol] + Pyruvate [cytosol]. mannitol transport via PEP:Pyr PTS, periplasmatic, no gene assigned.
- 3-(n-Morpholino)Propanesulfonic Acid [extracellular space] ⇌ 3-(n-Morpholino)Propanesulfonic Acid [periplasm]. 3-(n-Morpholino)Propanesulfonic Acid diffusion extracellular to periplasm, no gene assigned.
- ATP [cytosol] + H2O [cytosol] + 3-(n-Morpholino)Propanesulfonic Acid [periplasm] → ADP [cytosol] + H+ [cytosol] + 3-(n-Morpholino)Propanesulfonic Acid [cytosol] + phosphate [cytosol]. MOPS transport via ABC system, periplasmatic, no gene assigned.
- methanesulfonate [extracellular space] ⇌ methanesulfonate [periplasm]. methanesulfonate diffusion extracellular to periplasm, no gene assigned.
- ATP [cytosol] + H2O [cytosol] + methanesulfonate [periplasm] → ADP [cytosol] + H+ [cytosol] + methanesulfonate [cytosol] + phosphate [cytosol]. methanesulfonate transport via ABC system (periplasm), periplasmatic, no gene assigned.
- Sodium [extracellular space] ⇌ Sodium [periplasm]. Sodium diffusion extracellular to periplasm, no gene assigned.
- Nicotinate [extracellular space] ⇌ Nicotinate [periplasm]. Nicotinate diffusion extracellular to periplasm, no gene assigned.
- Nicotinate [periplasm] → Nicotinate [cytosol]. Uptake of Nicotinic Acid , periplasmatic, no gene assigned.
- Nitrosochloramphenicol [extracellular space] ⇌ Nitrosochloramphenicol [periplasm]. Nitrosochloramphenicol diffusion extracellular to periplasm, no gene assigned.
- Nitrosochloramphenicol [periplasm] ⇌ Nitrosochloramphenicol [cytosol]. Nitrosochloramphenicol transport, reversible, hypothetical reaction, periplasmatic, no gene assigned.
- Ammonium [periplasm] ⇌ Ammonium [cytosol]. Transport of Ammonium ion, periplasmatic, no gene assigned.
- Ammonium [extracellular space] ⇌ Ammonium [periplasm]. Ammonium diffusion extracellular to periplasm, no gene assigned.
- Nitrite [extracellular space] ⇌ Nitrite [periplasm]. Nitrite diffusion extracellular to periplasm, no gene assigned.
- Nitrate [extracellular space] ⇌ Nitrate [periplasm]. Nitrate diffusion extracellular to periplasm, no gene assigned.
- ATP [cytosol] + H2O [cytosol] + Nitrate [periplasm] → ADP [cytosol] + H+ [cytosol] + Nitrate [cytosol] + phosphate [cytosol]. nitrate transport via ABC system, periplasmatic (EC 3.6.3.26), no gene assigned.
- H+ [periplasm] + Nitrate [periplasm] → H+ [cytosol] + Nitrate [cytosol]. nitrate transport in via proton symport, periplasmatic, no gene assigned.
- Nitrazepam, Benzalin, Neozepam [extracellular space] ⇌ Nitrazepam, Benzalin, Neozepam [periplasm]. Nitrazepam, Benzalin, Neozepam diffusion extracellular to periplasm, no gene assigned.
- Nitrazepam, Benzalin, Neozepam [periplasm] ⇌ Nitrazepam, Benzalin, Neozepam [cytosol]. Nitrazepam transport, reversible, hypothetical reaction, periplasmatic, no gene assigned.
- O2 [periplasm] → O2 [cytosol]. O2 transport in via diffusion, periplasmatic, no gene assigned.
- O2 [extracellular space] ⇌ O2 [periplasm]. O2 diffusion extracellular to periplasm, no gene assigned.
- octadecanoate (n-C18:0) [extracellular space] ⇌ octadecanoate (n-C18:0) [periplasm]. octadecanoate (n-C18:0) diffusion extracellular to periplasm, no gene assigned.
- H+ [periplasm] + octadecanoate (n-C18:0) [periplasm] → H+ [cytosol] + octadecanoate (n-C18:0) [cytosol]. Octadecanoate transport via proton symport, periplasmatic, no gene assigned.
- oxalate(2-) [cytosol] → oxalate(2-) [periplasm]. Oxalate secretion by diffusion, periplasmatic, no gene assigned.
- oxalate(2-) [extracellular space] ⇌ oxalate(2-) [periplasm]. oxalate(2-) diffusion extracellular to periplasm, no gene assigned.
- phenylacetate [extracellular space] ⇌ phenylacetate [periplasm]. phenylacetate diffusion extracellular to periplasm, no gene assigned.
- H+ [periplasm] + phenylacetate [periplasm] ⇌ H+ [cytosol] + phenylacetate [cytosol]. phenylacetate transport in via proton symporter, periplasmatic, no gene assigned.
- Lead [extracellular space] ⇌ Lead [periplasm]. Lead diffusion extracellular to periplasm, no gene assigned.
- ATP [cytosol] + H2O [cytosol] + Lead [cytosol] → ADP [cytosol] + H+ [cytosol] + Lead [periplasm] + phosphate [cytosol]. Lead (Pb+2) ABC transporter, periplasmatic, no gene assigned.
- Protoheme [extracellular space] ⇌ Protoheme [periplasm]. Protoheme diffusion extracellular to periplasm, no gene assigned.
- ATP [cytosol] + H2O [cytosol] + Protoheme [periplasm] → ADP [cytosol] + H+ [cytosol] + Protoheme [cytosol] + phosphate [cytosol]. Heme transport via ABC system, periplasmatic, no gene assigned.
- L-phenylalanine [extracellular space] ⇌ L-phenylalanine [periplasm]. L-phenylalanine diffusion extracellular to periplasm, no gene assigned.
- H+ [periplasm] + L-phenylalanine [periplasm] → H+ [cytosol] + L-phenylalanine [cytosol]. L-phenylalanine transport via proton symport, periplasmatic, no gene assigned.
- L-phenylalanine [periplasm] ⇌ L-phenylalanine [cytosol]. Transport of L-Phenylalanine  via Diffusion, periplasmatic, no gene assigned.
- keto-phenylpyruvate [extracellular space] ⇌ keto-phenylpyruvate [periplasm]. keto-phenylpyruvate diffusion extracellular to periplasm, no gene assigned.
- H+ [periplasm] + keto-phenylpyruvate [periplasm] ⇌ H+ [cytosol] + keto-phenylpyruvate [cytosol]. Phenylpyruvate transport in via proton symport reversible, periplasmatic, no gene assigned.
- Pimelate [extracellular space] ⇌ Pimelate [periplasm]. Pimelate diffusion extracellular to periplasm, no gene assigned.
- Pimelate [periplasm] ⇌ Pimelate [cytosol]. pimelate transport via diffusion, reversible, periplasmatic, no gene assigned.
- ATP [cytosol] + H2O [cytosol] + phosphate [periplasm] → ADP [cytosol] + H+ [cytosol] + 2 phosphate [cytosol]. phosphate transport via ABC system, periplasmatic, no gene assigned.
- H+ [periplasm] + phosphate [periplasm] → H+ [cytosol] + phosphate [cytosol]. PIt6b irreversible, periplasmatic, no gene assigned.
- 3 Sodium [periplasm] + phosphate [periplasm] → 3 Sodium [cytosol] + phosphate [cytosol]. PIt7ir, periplasmatic, no gene assigned.
- phosphate [extracellular space] ⇌ phosphate [periplasm]. hydrogenphosphate diffusion extracellular to periplasm, no gene assigned.
- (R)-Pantothenate [extracellular space] ⇌ (R)-Pantothenate [periplasm]. (R)-Pantothenate diffusion extracellular to periplasm, no gene assigned.
- Sodium [periplasm] + (R)-Pantothenate [periplasm] → Sodium [cytosol] + (R)-Pantothenate [cytosol]. Pantothenate sodium symporter, periplasmatic, no gene assigned.
- H+ [cytosol] + Diphosphate [cytosol] → H+ [periplasm] + Diphosphate [periplasm]. Diphosphate export via proton symport, periplasmatic, no gene assigned.
- Diphosphate [extracellular space] ⇌ Diphosphate [periplasm]. Diphosphate diffusion extracellular to periplasm, no gene assigned.
- L-proline [extracellular space] ⇌ L-proline [periplasm]. L-proline diffusion extracellular to periplasm, no gene assigned.
- L-proline [periplasm] ⇌ L-proline [cytosol]. Transport of Proline via Pat4, periplasmatic, no gene assigned.
- ATP [cytosol] + H2O [cytosol] + L-proline [periplasm] → ADP [cytosol] + H+ [cytosol] + phosphate [cytosol] + L-proline [cytosol]. L-proline transport via ABC system, periplasmatic, no gene assigned.
- H+ [periplasm] + L-proline [periplasm] → H+ [cytosol] + L-proline [cytosol]. L proline transport in via proton symport, periplasmatic, no gene assigned.
- Sodium [periplasm] + L-proline [periplasm] → Sodium [cytosol] + L-proline [cytosol]. Na+/Proline-L Symporter, periplasmatic, no gene assigned.
- Riboflavin [extracellular space] ⇌ Riboflavin [periplasm]. Riboflavin diffusion extracellular to periplasm, no gene assigned.
- H+ [periplasm] + Riboflavin [periplasm] ⇌ H+ [cytosol] + Riboflavin [cytosol]. riboflavin transport in via proton symport reversible, periplasmatic, no gene assigned.
- Salicin [extracellular space] ⇌ Salicin [periplasm]. Salicin diffusion extracellular to periplasm, no gene assigned.
- Phosphoenolpyruvate [cytosol] + Salicin [periplasm] → Pyruvate [cytosol] + Salicin 6-phosphate [cytosol]. salicin transport via PEP:Pyr PTS, periplasmatic, no gene assigned.
- D-glucitol [extracellular space] ⇌ D-glucitol [periplasm]. D-glucitol diffusion extracellular to periplasm, no gene assigned.
- Phosphoenolpyruvate [cytosol] + D-glucitol [periplasm] → Pyruvate [cytosol] + D-Sorbitol 6-phosphate [cytosol]. D sorbitol transport via PEPPyr PTS, periplasmatic, no gene assigned.
- D-serine [extracellular space] ⇌ D-serine [periplasm]. D-serine diffusion extracellular to periplasm, no gene assigned.
- H+ [periplasm] + D-serine [periplasm] ⇌ H+ [cytosol] + D-serine [cytosol]. d_Serine transport via proton symport, periplasmatic, no gene assigned.
- L-serine [extracellular space] ⇌ L-serine [periplasm]. L-serine diffusion extracellular to periplasm, no gene assigned.
- H+ [periplasm] + L-serine [periplasm] ⇌ H+ [cytosol] + L-serine [cytosol]. L-serine reversible transport via proton symport, periplasmatic, no gene assigned.
- sulfate [extracellular space] ⇌ sulfate [periplasm]. sulfate diffusion extracellular to periplasm, no gene assigned.
- H+ [periplasm] + sulfate [periplasm] ⇌ H+ [cytosol] + sulfate [cytosol]. sulfate transport in via proton symport, periplasmatic, no gene assigned.
- ATP [cytosol] + H2O [cytosol] + sulfate [periplasm] → ADP [cytosol] + H+ [cytosol] + phosphate [cytosol] + sulfate [cytosol]. sulfate transport via ABC system, periplasmatic (EC 3.6.3.25), no gene assigned.
- Spermidine [extracellular space] ⇌ Spermidine [periplasm]. Spermidine diffusion extracellular to periplasm, no gene assigned.
- ATP [cytosol] + H2O [cytosol] + Spermidine [periplasm] → ADP [cytosol] + H+ [cytosol] + phosphate [cytosol] + Spermidine [cytosol]. spermidine transport via ABC system, periplasmatic (EC 3.6.3.31), no gene assigned.
- Succinate [extracellular space] ⇌ Succinate [periplasm]. Succinate diffusion extracellular to periplasm, no gene assigned.
- 2 H+ [periplasm] + Succinate [periplasm] → 2 H+ [cytosol] + Succinate [cytosol]. succinate transport via proton symport (2 H), periplasmatic, no gene assigned.
- Succinate [cytosol] ⇌ Succinate [periplasm]. Succinate transport via diffusion, periplasmatic, no gene assigned.
- Sucrose [extracellular space] ⇌ Sucrose [periplasm]. Sucrose diffusion extracellular to periplasm, no gene assigned.
- Phosphoenolpyruvate [cytosol] + Sucrose [periplasm] → Pyruvate [cytosol] + Sucrose 6-phosphate [cytosol]. sucrose transport via PEP:Pyr PTS, periplasmatic, no gene assigned.
- sulfoacetate [extracellular space] ⇌ sulfoacetate [periplasm]. sulfoacetate diffusion extracellular to periplasm, no gene assigned.
- ATP [cytosol] + H2O [cytosol] + sulfoacetate [periplasm] → ADP [cytosol] + H+ [cytosol] + phosphate [cytosol] + sulfoacetate [cytosol]. sulfoacetate transport via ABC system, periplasmatic, no gene assigned.
- Taurine [extracellular space] ⇌ Taurine [periplasm]. Taurine diffusion extracellular to periplasm, no gene assigned.
- ATP [cytosol] + H2O [cytosol] + Taurine [periplasm] → ADP [cytosol] + H+ [cytosol] + phosphate [cytosol] + Taurine [cytosol]. taurine transport via ABC system, periplasmatic (EC 3.6.3.36), no gene assigned.
- Thiamin [extracellular space] ⇌ Thiamin [periplasm]. Thiamin diffusion extracellular to periplasm, no gene assigned.
- H+ [cytosol] + Thiamin [periplasm] ⇌ H+ [periplasm] + Thiamin [cytosol]. Thiamine Transport in via Proton Antiport, periplasmatic, no gene assigned.
- Trehalose [extracellular space] ⇌ Trehalose [periplasm]. Trehalose diffusion extracellular to periplasm, no gene assigned.
- Phosphoenolpyruvate [cytosol] + Trehalose [periplasm] → Pyruvate [cytosol] + alpha,alpha-Trehalose 6-phosphate [cytosol]. trehalose transport via PEP:Pyr PTS, periplasmatic (EC 2.7.1.69), no gene assigned.
- L-tryptophan [extracellular space] ⇌ L-tryptophan [periplasm]. L-tryptophan diffusion extracellular to periplasm, no gene assigned.
- H+ [periplasm] + L-tryptophan [periplasm] ⇌ H+ [cytosol] + L-tryptophan [cytosol]. L-tryptophan reversible transport via proton symport, periplasmatic, no gene assigned.
- thiosulfate(2-) [extracellular space] ⇌ thiosulfate(2-) [periplasm]. thiosulfate(2-) diffusion extracellular to periplasm, no gene assigned.
- ATP [cytosol] + H2O [cytosol] + thiosulfate(2-) [periplasm] → ADP [cytosol] + H+ [cytosol] + phosphate [cytosol] + thiosulfate(2-) [cytosol]. thiosulfate transport via ABC system, periplasmatic (EC 3.6.3.25), no gene assigned.
- tetradecanoate (n-C14:0) [extracellular space] ⇌ tetradecanoate (n-C14:0) [periplasm]. tetradecanoate (n-C14:0) diffusion extracellular to periplasm, no gene assigned.
- H+ [periplasm] + tetradecanoate (n-C14:0) [periplasm] → H+ [cytosol] + tetradecanoate (n-C14:0) [cytosol]. Tetradecanoate transport via proton symport, periplasmatic, no gene assigned.
- L-tyrosine [extracellular space] ⇌ L-tyrosine [periplasm]. L-tyrosine diffusion extracellular to periplasm, no gene assigned.
- H+ [periplasm] + L-tyrosine [periplasm] ⇌ H+ [cytosol] + L-tyrosine [cytosol]. L-tyrosine reversible transport via proton symport, periplasmatic, no gene assigned.
- uracil [extracellular space] ⇌ uracil [periplasm]. uracil diffusion extracellular to periplasm, no gene assigned.
- H+ [periplasm] + uracil [periplasm] → H+ [cytosol] + uracil [cytosol]. uracil transport in via proton symport, periplasmatic, no gene assigned.
- L-valine [extracellular space] ⇌ L-valine [periplasm]. L-valine diffusion extracellular to periplasm, no gene assigned.
- H+ [periplasm] + L-valine [periplasm] ⇌ H+ [cytosol] + L-valine [cytosol]. L-valine reversible transport via proton symport, periplasmatic, no gene assigned.
- Xanthine [extracellular space] ⇌ Xanthine [periplasm]. Xanthine diffusion extracellular to periplasm, no gene assigned.
- H+ [periplasm] + Xanthine [periplasm] → H+ [cytosol] + Xanthine [cytosol]. xanthine transport in via proton symport, periplasmatic, no gene assigned.

Subsystem: Transport, periplasmatic